Pathway: Carbon fixation in photosynthetic organisms - Neisseria meningitidis FAM18 (serogroup C)
KEGG pathway nmc00710
Organism: Neisseria meningitidis FAM18 (serogroup C) (Prokaryotes > Bacteria > Betaproteobacteria > Neisseria)
Derived from the reference map by orthology, which does not show that the pathway is active here.
Class: Metabolism > Energy metabolism

Reductive pentose phosphate cycle (Calvin cycle) (module M00165, partly present)
1) CO2 + D-Ribulose 1,5-bisphosphate => 3-Phospho-D-glycerate. Reaction R00024. No gene is listed for this step.
2) 3-Phospho-D-glycerate => 3-Phospho-D-glyceroyl phosphate. ATP + 3-Phospho-D-glycerate <=> ADP + 3-Phospho-D-glyceroyl phosphate (R01512, EC 2.7.2.3). Catalysed by phosphoglycerate kinase: pgk (NMC2148).
3) 3-Phospho-D-glyceroyl phosphate => D-Glyceraldehyde 3-phosphate. D-Glyceraldehyde 3-phosphate + Orthophosphate + NAD+ <=> 3-Phospho-D-glyceroyl phosphate + NADH + H+ (R01061, EC 1.2.1.12). Catalysed by glyceraldehyde 3-phosphate dehydrogenase (phosphorylating): gapA (NMC0199), NMC2137.
4) D-Glyceraldehyde 3-phosphate <=> Glycerone phosphate (R01015, EC 5.3.1.1). Catalysed by triosephosphate isomerase (TIM): tpi (NMC0334).
5) D-Glyceraldehyde 3-phosphate + Glycerone phosphate => D-Fructose 1,6-bisphosphate. D-Fructose 1,6-bisphosphate <=> Glycerone phosphate + D-Glyceraldehyde 3-phosphate (R01068, EC 4.1.2.13). Catalysed by fructose-bisphosphate aldolase, class II: fba (NMC0350).
6) D-Fructose 1,6-bisphosphate => D-Fructose 6-phosphate. D-Fructose 1,6-bisphosphate + H2O <=> D-Fructose 6-phosphate + Orthophosphate (R00762, EC 3.1.3.11). Catalysed by fructose-1,6-bisphosphatase I: fbp (NMC1022).
7) D-Fructose 6-phosphate + D-Glyceraldehyde 3-phosphate <=> D-Erythrose 4-phosphate + D-Xylulose 5-phosphate (R01067, EC 2.2.1.1). Catalysed by transketolase: tkt (NMC1395).
8) D-Erythrose 4-phosphate + Glycerone phosphate => Sedoheptulose 1,7-bisphosphate. Sedoheptulose 1,7-bisphosphate <=> Glycerone phosphate + D-Erythrose 4-phosphate (R01829, EC 4.1.2.13). Catalysed by fructose-bisphosphate aldolase, class II: fba.
9) From the product of step 7: D-Erythrose 4-phosphate + D-Fructose 6-phosphate => Sedoheptulose 7-phosphate + D-Glyceraldehyde 3-phosphate. Sedoheptulose 7-phosphate + D-Glyceraldehyde 3-phosphate <=> D-Erythrose 4-phosphate + D-Fructose 6-phosphate (R08575, EC 2.2.1.2). Catalysed by transaldolase: tal (NMC1818).
10) From the product of step 8: Sedoheptulose 1,7-bisphosphate => Sedoheptulose 7-phosphate. Reaction R01845. No gene is listed for this step.
11) Sedoheptulose 7-phosphate + D-Glyceraldehyde 3-phosphate <=> D-Ribose 5-phosphate + D-Xylulose 5-phosphate (R01641, EC 2.2.1.1). Catalysed by transketolase: tkt.
12) D-Ribose 5-phosphate <=> D-Ribulose 5-phosphate (R01056, EC 5.3.1.6). Catalysed by ribose 5-phosphate isomerase A: rpiA (NMC1440).
13) From the product of step 11: D-Xylulose 5-phosphate => D-Ribulose 5-phosphate. D-Ribulose 5-phosphate <=> D-Xylulose 5-phosphate (R01529, EC 5.1.3.1). Catalysed by ribulose-phosphate 3-epimerase: rpe (NMC1145).
14) D-Ribulose 5-phosphate => D-Ribulose 1,5-bisphosphate. Reaction R01523. No gene is listed for this step.

C4-dicarboxylic acid cycle, NADP - malic enzyme type (module M00172, partly present)
1) Phosphoenolpyruvate => Oxaloacetate. Orthophosphate + Oxaloacetate <=> H2O + Phosphoenolpyruvate + CO2 (R00345, EC 4.1.1.31). Catalysed by phosphoenolpyruvate carboxylase: ppc (NMC2042).
2) Oxaloacetate => (S)-Malate. Reaction R00343. No gene is listed for this step.
3) (S)-Malate <=> Pyruvate + CO2. (S)-Malate + NADP+ <=> Pyruvate + CO2 + NADPH + H+ (R00216, EC 1.1.1.40). Catalysed by malate dehydrogenase (oxaloacetate-decarboxylating)(NADP+): maeA (NMC0620).
4) Pyruvate => Phosphoenolpyruvate. Reaction R00206. No gene is listed for this step.
